One subsystem of filtered-Reactions.tbl (DriesClose/Validation-PaRMMoSaHN), a genome-scale metabolic model of an organism or community that the file does not name: 3 reactions and 1 gene.

- 2-Dehydro-3-deoxy-D-galactonate 6-phosphate <=> Pyruvate + Glyceraldehyde3-phosphate in the cytosol. 2-dehydro-3-deoxy-D-galactonate-6-phosphate D-glyceraldehyde-3-phosphate-lyase (pyruvate-forming) (EC 4.1.2.55, 4.1.2.14), no gene assigned.
- 2-Keto-3-deoxy-6-phosphogluconate <=> Pyruvate + Glyceraldehyde3-phosphate in the cytosol. 2-dehydro-3-deoxy-D-gluconate-6-phosphate D-glyceraldehyde-3-phosphate-lyase (EC 4.1.2.55, 4.1.2.14), no gene assigned.
- (2R)-2-hydroxy-4-oxopentanedioate <=> Pyruvate + Glyoxalate in the cytosol. D-4-Hydroxy-2-oxoglutarate glyoxylate-lyase (EC 4.1.2.55, 4.1.2.14), encoded by KDHFCO_03370.

Subsystem: D-glucosaminate degradation